Model Exported from COBRA Toolbox (emilpaulitz/PCM): 2-Oxocarboxylic acid metabolism
Organism: Arabidopsis thaliana
38 reactions and 59 genes.

1. ATP:L-aspartate 4-phosphotransferase (R00480), EC 2.7.2.4
   Adenosine 5-triphosphate + Aspartate -> Adenosine 5-diphosphate + Aspartyl-4-phosphate  (chloroplast)
   Genes: LOC104419106 or LOC104449803 or lcl_NC_052617.1_prot_XP_010062372.1_3100 or lcl_NC_052620.1_prot_XP_039157448.1_1757 or lcl_NC_052620.1_prot_XP_039157449.1_1756

2. ATP:N-acetyl-L-glutamate 5-phosphotransferase (R02649), EC 2.7.2.8
   Adenosine 5-triphosphate + H+, proton + N-Acetyl-L-glutamate <-> Adenosine 5-diphosphate + N-Acetyl-L-glutamate 5-phosphate  (chloroplast)
   Genes: LOC104437278 or lcl_NC_052614.1_prot_XP_010048499.2_2341

3. N-acetyl-L-glutamate-5-semialdehyde:NADP+ 5-oxidoreductase (phosphrylating) (R03443), EC 1.2.1.38
   Nicotinamide adenine dinucleotide phosphate + Orthophosphate + H+, proton + N-Acetyl-L-glutamate 5-semialdehyde <-> Nicotinamide adenine dinucleotide phosphate - reduced + N-Acetyl-L-glutamate 5-phosphate  (chloroplast)
   Genes: LOC104418768

4. L-Aspartate-4-semialdehyde:NADP+ oxidoreductase (phosphorylating) (R02291), EC 1.2.1.11
   Nicotinamide adenine dinucleotide phosphate + Orthophosphate + Aspartate 4-semialdehyde <-> Nicotinamide adenine dinucleotide phosphate - reduced + H+, proton + Aspartyl-4-phosphate  (chloroplast)

5. oxalosuccinate carboxy-lyase (2-oxoglutarate-forming) (R00268), EC 1.1.1.42
   Oxalosuccinate <-> CO2, carbon dioxide + alpha-Ketoglutarate, 2-Oxoglutarate + 2 H+, proton  (chloroplast)
   Genes: lcl_NC_052617.1_prot_XP_010062317.1_3039 or lcl_NC_052621.1_prot_XP_010033298.2_2520

6. Isocitrate:NADP+ oxidoreductase (decarboxylating) (R00267), EC 1.1.1.42
   Nicotinamide adenine dinucleotide phosphate + Isocitrate <-> Nicotinamide adenine dinucleotide phosphate - reduced + CO2, carbon dioxide + alpha-Ketoglutarate, 2-Oxoglutarate  (chloroplast)
   Genes: lcl_NC_052617.1_prot_XP_010062317.1_3039 or lcl_NC_052621.1_prot_XP_010033298.2_2520

7. L-Aspartate:2-oxoglutarate aminotransferase (R00355), EC 2.6.1.1
   alpha-Ketoglutarate, 2-Oxoglutarate + Aspartate <-> Glutamate + Oxaloacetate  (chloroplast)
   Genes: LOC104437629 or LOC104437632 or lcl_NC_052614.1_prot_XP_010048915.2_3072 or lcl_NC_052614.1_prot_XP_039164982.1_3076 or lcl_NC_052614.1_prot_XP_039164994.1_3073 or lcl_NC_052614.1_prot_XP_039164995.1_3074

8. L-Phenylalanine:2-oxoglutarate aminotransferase (R00694), EC 2.6.1.1, 2.6.1.9
   alpha-Ketoglutarate, 2-Oxoglutarate + Phenylalanine <-> Glutamate + Phenylpyruvate  (chloroplast)
   Genes: lcl_NC_052614.1_prot_XP_010048915.2_3072 or lcl_NC_052614.1_prot_XP_039164982.1_3076 or lcl_NC_052614.1_prot_XP_039164994.1_3073 or lcl_NC_052614.1_prot_XP_039164995.1_3074

9. L-Leucine:2-oxoglutarate aminotransferase (R01090), EC 2.6.1.42
   alpha-Ketoglutarate, 2-Oxoglutarate + L-Leucine <-> Glutamate + 4-Methyl-2-oxopentanoate  (chloroplast)
   Genes: LOC104418416

10. L-Valine:2-oxoglutarate aminotransferase (R01214), EC 2.6.1.42
   alpha-Ketoglutarate, 2-Oxoglutarate + L-Valine <-> Glutamate + 3-Methyl-2-oxobutanoate  (chloroplast)
   Genes: LOC104418416

11. L-Isoleucine:2-oxoglutarate aminotransferase (R02199), EC 2.6.1.42
   alpha-Ketoglutarate, 2-Oxoglutarate + H+, proton + L-Isoleucine <-> Glutamate + (S)-3-Methyl-2-oxopentanoic acid  (chloroplast)
   Genes: LOC104418416

12. N2-Acetyl-L-ornithine:L-glutamate N-acetyltransferase (R02282), EC 2.3.1.35
   Glutamate + H+, proton + N-Acetylornithine -> L-Ornithine + N-Acetyl-L-glutamate  (chloroplast)
   Genes: LOC104426487

13. acetyl-CoA:L-glutamate N-acetyltransferase (R00259), EC 2.3.1.1
   [FA0705] CoA 2:0 [Acetyl coenzyme A] + Glutamate + H+, proton <-> Coenzyme A + N-Acetyl-L-glutamate  (chloroplast)
   Genes: AT2G37500 [At2g37500] or NAGS2 [At4g37670] or NAGS1 [At2g22910]

14. N2-Acetyl-L-ornithine:2-oxoglutarate aminotransferase (R02283), EC 2.6.1.11
   alpha-Ketoglutarate, 2-Oxoglutarate + H+, proton + N-Acetylornithine <-> Glutamate + N-Acetyl-L-glutamate 5-semialdehyde  (chloroplast)

15. acetyl-CoA:3-methyl-2-oxobutanoate C-acetyltransferase (thioester-hydrolysing, carboxymethyl-forming); (R01213), EC 2.3.3.13
   H2O, water + [FA0705] CoA 2:0 [Acetyl coenzyme A] + 3-Methyl-2-oxobutanoate -> Coenzyme A + H+, proton + alpha-Isopropylmalate  (chloroplast)
   Genes: LOC104430123 or LOC104451563 or lcl_NC_052612.1_prot_XP_039158233.1_220

16. Isocitrate:NADP+ oxidoreductase (R01899), EC 1.1.1.42
   Nicotinamide adenine dinucleotide phosphate + 2 H+, proton + Isocitrate <-> Nicotinamide adenine dinucleotide phosphate - reduced + Oxalosuccinate  (chloroplast)
   Genes: lcl_NC_052617.1_prot_XP_010062317.1_3039 or lcl_NC_052621.1_prot_XP_010033298.2_2520

17. 2-Isopropylmalate hydro-lyase (R03968), EC 4.2.1.33
   2 H+, proton + alpha-Isopropylmalate <-> H2O, water + 2-Isopropylmaleate  (chloroplast)
   Genes: lcl_NC_052614.1_prot_XP_010049039.2_3283 and (lcl_NC_052618.1_prot_XP_010023834.2_2017 or lcl_NC_052618.1_prot_XP_010023835.2_2018)

18. acetyl-CoA:oxaloacetate C-acetyltransferase (thioester-hydrolysing) (R00351), EC 2.3.3.1, 2.3.3.3, 2.3.3.5, 2.3.3.16
   H2O, water + [FA0705] CoA 2:0 [Acetyl coenzyme A] + Oxaloacetate -> Coenzyme A + H+, proton + Citrate  (chloroplast)
   Genes: lcl_NC_052618.1_prot_XP_010067906.1_3856 or lcl_NC_052618.1_prot_XP_039173083.1_3855

19. 3-Isopropylmalate hydro-lyase (R04001), EC 4.2.1.33
   2 H+, proton + (2R,3S)-3-Isopropylmalate <-> H2O, water + 2-Isopropylmaleate  (chloroplast)
   Genes: lcl_NC_052614.1_prot_XP_010049039.2_3283 and (lcl_NC_052618.1_prot_XP_010023834.2_2017 or lcl_NC_052618.1_prot_XP_010023835.2_2018)

20. citrate hydro-lyase (cis-aconitate-forming) (R01325), EC 4.2.1.3
   Citrate <-> H2O, water + cis-Aconitate  (chloroplast)
   Genes: LOC104435440 or lcl_NC_052612.1_prot_XP_010046497.1_2236 or lcl_NC_052620.1_prot_XP_039158204.1_2614

21. isocitrate hydro-lyase (cis-aconitate-forming) (R01900), EC 4.2.1.3
   Isocitrate <-> H2O, water + cis-Aconitate  (chloroplast)
   Genes: LOC104435440 or lcl_NC_052612.1_prot_XP_010046497.1_2236 or lcl_NC_052620.1_prot_XP_039158204.1_2614

22. (R)-2,3-Dihydroxy-3-methylbutanoate hydro-lyase (R04441), EC 4.2.1.9
   (R)-2,3-dihydroxy-3-methylbutanoate <-> H2O, water + 3-Methyl-2-oxobutanoate  (chloroplast)
   Genes: lcl_NC_052619.1_prot_XP_039155869.1_2545

23. 2-methylmaleate hydratase; (R03898), EC 4.2.1.35
   H2O, water + 2-Methylmaleate -> D-erythro-3-Methylmalate  (chloroplast)
   Genes: GRMZM5G840002_T02.CDS or GRMZM2G370852_T03.CDS or GRMZM2G010044_T01.CDS or GRMZM2G370852_T01.CDS or GRMZM5G840002_T03.CDS or GRMZM5G840002_T01.CDS
   Note: Evidence and GPR from Uniprot or BRENDA

24. (2R,3S)-3-methylmalate:NAD+ oxidoreductase (R00994), EC 1.1.1.85
   Nicotinamide adenine dinucleotide - reduced + CO2, carbon dioxide + 2 H+, proton + 2-Oxobutanoate <-> Nicotinamide adenine dinucleotide + D-erythro-3-Methylmalate  (chloroplast)
   Genes: IMD1 [At5g14200] or IMD3 [At1g31180] or IMD2 [At1g80560]

25. rxn05109 (R07399), EC 2.3.3.21
   H2O, water + Pyruvate + [FA0705] CoA 2:0 [Acetyl coenzyme A] + H+, proton -> Coenzyme A + (R)-2-Methylmalate  (chloroplast)
   Genes: unknown gene
   Note: Evidence and GPR from Uniprot or BRENDA

26. (R)-2-methylmalate hydro-lyase (2-methylmaleate-forming) (R03896), EC 4.2.1.35
   (R)-2-Methylmalate -> H2O, water + 2-Methylmaleate  (chloroplast)
   Genes: GRMZM5G840002_T02.CDS or GRMZM2G010044_T03.CDS or GRMZM2G370852_T01.CDS or GRMZM2G010044_T02.CDS or GRMZM2G370852_T03.CDS or GRMZM2G010044_T01.CDS or GRMZM2G010044_T04.CDS or GRMZM5G840002_T03.CDS or GRMZM5G840002_T01.CDS
   Note: Evidence and GPR from Uniprot or BRENDA

27. N2-acetyl-L-ornithine amidohydrolase (R00669), EC 3.5.1.14, 3.5.1.16
   H2O, water + N-Acetylornithine -> Acetate + L-Ornithine + H+, proton  (chloroplast)
   Genes: Potri.001G143200 or Potri.003G091100
   Note: Evidence and GPR from Uniprot or BRENDA

28. (2R,3S)-3-isopropylmalate:NAD+ oxidoreductase (R04426), EC 1.1.1.85
   Nicotinamide adenine dinucleotide + H+, proton + (2R,3S)-3-Isopropylmalate -> Nicotinamide adenine dinucleotide - reduced + (2S)-2-Isopropyl-3-oxosuccinate  (chloroplast)
   Genes: LOC104450608

29. 2-Oxo-4-methyl-3-carboxypentanoate decarboxylation (R01652), EC 1.1.1.85
   (2S)-2-Isopropyl-3-oxosuccinate -> CO2, carbon dioxide + H+, proton + 4-Methyl-2-oxopentanoate  (chloroplast)
   Genes: LOC104450608

30. (R)-2,3-Dihydroxy-3-methylbutanoate:NADP+ oxidoreductase (isomerizing) (R04440), EC 1.1.1.86
   Nicotinamide adenine dinucleotide phosphate + (R)-2,3-dihydroxy-3-methylbutanoate <-> Nicotinamide adenine dinucleotide phosphate - reduced + H+, proton + 3-Hydroxy-3-methyl-2-oxobutanoic acid  (chloroplast)
   Genes: LOC104424989 or lcl_NC_052622.1_prot_XP_010035847.2_1106

31. (R)-2,3-Dihydroxy-3-methylpentanoate:NADP+ oxidoreductase (isomerizing) (R05068), EC 1.1.1.86
   Nicotinamide adenine dinucleotide phosphate + (R)-2,3-Dihydroxy-3-methylpentanoate <-> Nicotinamide adenine dinucleotide phosphate - reduced + H+, proton + (R)-3-Hydroxy-3-methyl-2-oxopentanoate  (chloroplast)
   Genes: LOC104424989 or lcl_NC_052622.1_prot_XP_010035847.2_1106

32. pyruvate:2-oxobutanoate acetaldehydetransferase (decarboxylating) (R08648), EC 2.2.1.6
   Pyruvate + 2 H+, proton + 2-Oxobutanoate -> CO2, carbon dioxide + (S)-2-Aceto-2-hydroxybutanoate  (chloroplast)
   Genes: LOC104426156 or LOC104434221 or lcl_NC_052613.1_prot_XP_039161809.1_47 or lcl_NC_052622.1_prot_XP_010037411.2_2597

33. (S)-2-Aceto-2-hydroxybutanoate:NADP+ oxidoreductase (isomerizing) (R05069), EC 1.1.1.86
   (S)-2-Aceto-2-hydroxybutanoate <-> (R)-3-Hydroxy-3-methyl-2-oxopentanoate  (chloroplast)
   Genes: LOC104424989 or lcl_NC_052622.1_prot_XP_010035847.2_1106

34. citrate hydroxymutase (R01324), EC 4.2.1.3
   Citrate <-> Isocitrate  (chloroplast)
   Genes: LOC104435440 or lcl_NC_052612.1_prot_XP_010046497.1_2236 or lcl_NC_052620.1_prot_XP_039158204.1_2614

35. (2R,3S)-3-isopropylmalate hydro-lyase (2-isopropylmaleate-forming) (R10170), EC 4.2.1.33
   (2R,3S)-3-Isopropylmalate <-> alpha-Isopropylmalate  (chloroplast)
   Genes: lcl_NC_052614.1_prot_XP_010049039.2_3283 and (lcl_NC_052618.1_prot_XP_010023834.2_2017 or lcl_NC_052618.1_prot_XP_010023835.2_2018)

36. 2-oxoglutarate:NAD+ 2-oxidoreductase (CoA-succinylating); (R08549), EC 1.2.1.105
   Nicotinamide adenine dinucleotide + Coenzyme A + alpha-Ketoglutarate, 2-Oxoglutarate -> Nicotinamide adenine dinucleotide - reduced + CO2, carbon dioxide + Succinyl-CoA  (chloroplast)
   Genes: GRMZM2G152958_T02.CDS or GRMZM2G152958_T01.CDS or GRMZM2G145595_T02.CDS or GRMZM2G145595_T01.CDS or GRMZM2G073774_T01.CDS
   Note: Evidence and GPR from Uniprot or BRENDA

37. (R)-2,3-Dihydroxy-3-methylpentanoate hydro-lyase (R05070), EC 4.2.1.9
   (R)-2,3-Dihydroxy-3-methylpentanoate -> H2O, water + (S)-3-Methyl-2-oxopentanoic acid  (chloroplast)
   Genes: lcl_NC_052619.1_prot_XP_039155869.1_2545

38. (2R,3S)-3-isopropylmalate:NAD+ oxidoreductase (R10052), EC 1.1.1.85
   Nicotinamide adenine dinucleotide + (2R,3S)-3-Isopropylmalate -> Nicotinamide adenine dinucleotide - reduced + CO2, carbon dioxide + 4-Methyl-2-oxopentanoate  (chloroplast)
   Genes: LOC104450608